AGORA2 Escherichia coli O104 H4 str H112180283: Butanoate metabolism
Organism: Escherichia coli O104 H4 str H112180283
9 reactions and 11 genes.

1. (S)-3-Hydroxybutanoyl-coa[c] 3-epimerase (3HBCOAE), EC 5.1.2.3
   (S)-3-hydroxybutanoyl-CoA(4-) ⇌ (R)-3-hydroxybutanoyl-CoA(4-)  (cytosol)
   Genes: Escherichia_coli_O104_H4_str_H112180283__.RAST.CDS.531 or Escherichia_coli_O104_H4_str_H112180283__.RAST.CDS.2361
   MetaNetX MNXR6494

2. Acetyl-CoA:acetoacetyl-CoA transferase, reversible (ACACCTr), EC 2.8.3.8
   Acetoacetyl-CoA + Acetate ⇌ Acetoacetate + Acetyl-CoA  (cytosol)
   Genes: (Escherichia_coli_O104_H4_str_H112180283__.RAST.CDS.3339 or Escherichia_coli_O104_H4_str_H112180283__.RAST.CDS.3340 or Escherichia_coli_O104_H4_str_H112180283__.RAST.CDS.3321) and (Escherichia_coli_O104_H4_str_H112180283__.RAST.CDS.3340 or Escherichia_coli_O104_H4_str_H112180283__.RAST.CDS.3321 or Escherichia_coli_O104_H4_str_H112180283__.RAST.CDS.3339)
   MetaNetX MNXR340

3. (R)-3-Hydroxybutanoate:NAD+ oxidoreductase (BDH), EC 1.1.1.30
   (R)-3-hydroxybutyrate + NAD+ ⇌ Acetoacetate + H+ + NADH  (cytosol)
   Genes: Escherichia_coli_O104_H4_str_H112180283__.RAST.CDS.1982
   MetaNetX MNXR943

4. Acetyl-CoA:butyrate-CoA transferase, reversible (BUTCTr), EC 2.8.3.8
   Acetate + Butanoyl-CoA ⇌ Acetyl-CoA + Butyrate  (cytosol)
   Genes: (Escherichia_coli_O104_H4_str_H112180283__.RAST.CDS.3340 or Escherichia_coli_O104_H4_str_H112180283__.RAST.CDS.3321 or Escherichia_coli_O104_H4_str_H112180283__.RAST.CDS.3339) and (Escherichia_coli_O104_H4_str_H112180283__.RAST.CDS.3340 or Escherichia_coli_O104_H4_str_H112180283__.RAST.CDS.3321 or Escherichia_coli_O104_H4_str_H112180283__.RAST.CDS.3339)
   MetaNetX MNXR980

5. glutaryl-CoA dehydrogenase (GLUTCOADH2), EC 1.3.8.6
   FAD + glutaryl-CoA(5-) + H+ → crotonoyl-CoA(4-) + CO2 + FADH2  (cytosol)
   MetaNetX MNXR83034

6. acyl-CoA dehydrogenase (butanoyl-CoA) (ACOAD1), EC 1.3.8.1
   crotonoyl-CoA(4-) + H+ + NADH ⇌ Butanoyl-CoA + NAD+  (cytosol)
   Genes: Escherichia_coli_O104_H4_str_H112180283__.RAST.CDS.5366
   MetaNetX MNXR410

7. malate decarboxylating oxidoreductase (decarboxylating) (MALDDH), EC 1.1.1.83
   D-Malate + NAD+ → CO2 + NADH + Pyruvate  (cytosol)
   Genes: Escherichia_coli_O104_H4_str_H112180283__.RAST.CDS.3124 and Escherichia_coli_O104_H4_str_H112180283__.RAST.CDS.3124
   MetaNetX MNXR3382

8. succinate-semialdehyde dehydrogenase (NAD), reversible (SSALxr), EC 1.2.1.16, 1.2.1.24
   H2O + NAD+ + Succinic semialdehyde ⇌ 2 H+ + NADH + Succinate  (cytosol)
   Genes: Escherichia_coli_O104_H4_str_H112180283__.RAST.CDS.3573
   MetaNetX MNXR4909

9. succinate-semialdehyde dehydrogenase (NADP), reversible (SSALyr), EC 1.2.1.16
   H2O + NADP+ + Succinic semialdehyde ⇌ 2 H+ + NADPH + Succinate  (cytosol)
   Genes: Escherichia_coli_O104_H4_str_H112180283__.RAST.CDS.2124 or Escherichia_coli_O104_H4_str_H112180283__.RAST.CDS.2123
   MetaNetX MNXR4910

Genes: Escherichia_coli_O104_H4_str_H112180283__.RAST.CDS.531, Escherichia_coli_O104_H4_str_H112180283__.RAST.CDS.2361, Escherichia_coli_O104_H4_str_H112180283__.RAST.CDS.3339, Escherichia_coli_O104_H4_str_H112180283__.RAST.CDS.3340, Escherichia_coli_O104_H4_str_H112180283__.RAST.CDS.3321, Escherichia_coli_O104_H4_str_H112180283__.RAST.CDS.5366, Escherichia_coli_O104_H4_str_H112180283__.RAST.CDS.1982, Escherichia_coli_O104_H4_str_H112180283__.RAST.CDS.3124, Escherichia_coli_O104_H4_str_H112180283__.RAST.CDS.3573, Escherichia_coli_O104_H4_str_H112180283__.RAST.CDS.2124, Escherichia_coli_O104_H4_str_H112180283__.RAST.CDS.2123